One subsystem of AGORA2 Corynebacterium pseudodiphtheriticum DSM 44287, a genome-scale metabolic model of Corynebacterium pseudodiphtheriticum DSM 44287, version 2.01: 94 reactions and 52 genes.

- 1,2-Diacyl-sn-glycerol (dioctadecanoyl, n-C18:0) [extracellular space] -> 1,2-Diacyl-sn-glycerol (dioctadecanoyl, n-C18:0) [cytosol]. 1,2 diacylglycerol transport (extracellular to cytoplasm, n-C18:0), no gene assigned.
- Adenosylcobalamin [extracellular space] + ATP [cytosol] + H2O [cytosol] -> Adenosylcobalamin [cytosol] + ADP [cytosol] + H+ [cytosol] + phosphate [cytosol]. Adenosylcobalamin transport via ABC system, encoded by unknown genes and O146_RS0108470.
- 2-Oxoglutarate [extracellular space] + H+ [extracellular space] <-> 2-Oxoglutarate [cytosol] + H+ [cytosol]. 2-oxoglutarate reversible transport via symport, encoded by O146_RS0109845.
- L-alanyl-L-aspartate [extracellular space] + ATP [cytosol] + H2O [cytosol] -> ADP [cytosol] + L-alanyl-L-aspartate [cytosol] + H+ [cytosol] + phosphate [cytosol]. L-alanyl-L-aspartate transport via ABC system, encoded by O146_RS0109105 or (O146_RS0110390 or O146_RS0109110) or (O146_RS0104800 or O146_RS0102705).
- L-alanyl-L-glutamine [extracellular space] + ATP [cytosol] + H2O [cytosol] -> ADP [cytosol] + L-alanyl-L-glutamine [cytosol] + H+ [cytosol] + phosphate [cytosol]. L-alanyl-L-glutamine transport via ABC system, encoded by O146_RS0109105 or (O146_RS0110390 or O146_RS0109110) or (O146_RS0104800 or O146_RS0102705).
- L-alanyl-L-glutamate [extracellular space] + ATP [cytosol] + H2O [cytosol] -> ADP [cytosol] + L-alanyl-L-glutamate [cytosol] + H+ [cytosol] + phosphate [cytosol]. L-alanyl-L-glutamate transport via ABC system, encoded by O146_RS0109105 or (O146_RS0109110 or O146_RS0110390) or (O146_RS0104800 or O146_RS0102705).
- L-alanylglycine [extracellular space] + ATP [cytosol] + H2O [cytosol] -> ADP [cytosol] + L-alanylglycine [cytosol] + H+ [cytosol] + phosphate [cytosol]. L-alanylglycine transport via ABC system, encoded by O146_RS0109105 or (O146_RS0110390 or O146_RS0109110) or (O146_RS0102705 or O146_RS0104800).
- L-alanyl-L-histidine [extracellular space] + ATP [cytosol] + H2O [cytosol] -> ADP [cytosol] + L-alanyl-L-histidine [cytosol] + H+ [cytosol] + phosphate [cytosol]. L-alanyl-L-histidine transport via ABC system, encoded by O146_RS0109105 or (O146_RS0109110 or O146_RS0110390) or (O146_RS0102705 or O146_RS0104800).
- L-alanyl-L-leucine [extracellular space] + ATP [cytosol] + H2O [cytosol] -> ADP [cytosol] + L-alanyl-L-leucine [cytosol] + H+ [cytosol] + phosphate [cytosol]. L-alanyl-L-leucine transport via ABC system, encoded by O146_RS0109105 or (O146_RS0110390 or O146_RS0109110) or (O146_RS0104800 or O146_RS0102705).
- L-alanyl-L-threonine [extracellular space] + ATP [cytosol] + H2O [cytosol] -> ADP [cytosol] + L-alanyl-L-threonine [cytosol] + H+ [cytosol] + phosphate [cytosol]. L-alanyl-L-threonine transport via ABC system, encoded by O146_RS0109105 or (O146_RS0109110 or O146_RS0110390) or (O146_RS0104800 or O146_RS0102705).
- Arsenobetaine [extracellular space] + ATP [cytosol] + H2O [cytosol] -> ADP [cytosol] + Arsenobetaine [cytosol] + H+ [cytosol] + phosphate [cytosol]. arsenobetaine transport in via ABC system, encoded by unknown genes and O146_RS11210.
- L-asparagine [extracellular space] + H+ [extracellular space] <-> L-asparagine [cytosol] + H+ [cytosol]. L-asparagine reversible transport via proton symport, no gene assigned.
- L-aspartate [extracellular space] + 3 H+ [extracellular space] -> L-aspartate [cytosol] + 3 H+ [cytosol]. L-asparate transport via proton symport (3 H), encoded by O146_RS0109850 and unknown gene.
- Benzamide [extracellular space] + H+ [extracellular space] <-> Benzamide [cytosol] + H+ [cytosol]. Benzamide transport via proton symport, no gene assigned.
- benzoate [cytosol] -> benzoate [extracellular space]. beta-glucuronidase reaction product export Benzoate, no gene assigned.
- calcium(2+) [extracellular space] + H+ [cytosol] -> calcium(2+) [cytosol] + H+ [extracellular space]. Calcium transport via proton antiport, irreversible, no gene assigned.
- ATP [cytosol] + Cob(I)alamin [extracellular space] + H2O [cytosol] -> ADP [cytosol] + Cob(I)alamin [cytosol] + H+ [cytosol] + phosphate [cytosol]. Cob(1)alamin transport via ABC system (EC 3.6.3.33), encoded by unknown genes and O146_RS0108470 and unknown gene.
- ATP [cytosol] + Cob(II)alamin [extracellular space] + H2O [cytosol] -> ADP [cytosol] + Cob(II)alamin [cytosol] + H+ [cytosol] + phosphate [cytosol]. Cob(II)alamin transport via ABC system, encoded by unknown gene and O146_RS0108470 and unknown gene.
- ATP [cytosol] + Cadmium [cytosol] + H2O [cytosol] -> ADP [cytosol] + Cadmium [extracellular space] + H+ [cytosol] + phosphate [cytosol]. cadmium transport out via ABC system (EC 3.6.3.3, 3.6.3.46), encoded by O146_RS0107315 or O146_RS0108185.
- Cadmium [cytosol] + H+ [extracellular space] + potassium [extracellular space] <-> Cadmium [extracellular space] + H+ [cytosol] + potassium [cytosol]. cadmium transport out via antiport, reversible, encoded by O146_RS10930.
- potassium [extracellular space] <-> potassium [cytosol]. potassium transport via uniport reversible (facilitated diffusion), no gene assigned.
- H+ [extracellular space] + potassium [cytosol] -> H+ [cytosol] + potassium [extracellular space]. potassium proton antiporter irreversible, encoded by O146_RS0107625 or O146_RS0107620.
- H+ [extracellular space] + potassium [extracellular space] + Zinc [cytosol] <-> H+ [cytosol] + potassium [cytosol] + Zinc [extracellular space]. Zinc transport out via antiport, encoded by O146_RS10930.
- ATP [cytosol] + H2O [cytosol] + Zinc [extracellular space] -> ADP [cytosol] + H+ [cytosol] + phosphate [cytosol] + Zinc [cytosol]. zinc transport via ABC system (EC 3.6.3.5), encoded by (O146_RS0108385 or O146_RS0107895) and O146_RS11670 and (O146_RS0108380 or O146_RS11540 or O146_RS0102025).
- ATP [cytosol] + L-cysteinylglycine [extracellular space] + H2O [cytosol] -> ADP [cytosol] + L-cysteinylglycine [cytosol] + H+ [cytosol] + phosphate [cytosol]. L-cysteinylglycine transport via ABC system, encoded by O146_RS0109105 or (O146_RS0110390 or O146_RS0109110) or (O146_RS0102705 or O146_RS0104800).
- Choline [extracellular space] + H+ [extracellular space] <-> Choline [cytosol] + H+ [cytosol]. choline transport via proton symport, reversible, encoded by O146_RS0100545 or O146_RS0109095 or O146_RS0109800 or O146_RS0103380.
- CO2 [extracellular space] <-> CO2 [cytosol]. CO2 Transporter via Diffusion, no gene assigned.
- Co2+ [cytosol] <-> Co2+ [extracellular space]. cobalt transport in/out via permease (no H+), no gene assigned.
- ATP [cytosol] + crotonobetaine [extracellular space] + H2O [cytosol] -> ADP [cytosol] + crotonobetaine [cytosol] + H+ [cytosol] + phosphate [cytosol]. Crotono-betaine ABC transport, encoded by unknown genes and O146_RS11210.
- 2-deoxyadenosine [extracellular space] + H+ [extracellular space] <-> 2-deoxyadenosine [cytosol] + H+ [cytosol]. deoxyadenosine transport in via proton symport reversible, no gene assigned.
- meso-2,6-Diaminoheptanedioate [extracellular space] + ATP [cytosol] + H2O [cytosol] -> meso-2,6-Diaminoheptanedioate [cytosol] + ADP [cytosol] + H+ [cytosol] + phosphate [cytosol]. M-diaminopimelic acid ABC transport, no gene assigned.
- ATP [cytosol] + Fe2+ [extracellular space] + H2O [cytosol] -> ADP [cytosol] + Fe2+ [cytosol] + H+ [cytosol] + phosphate [cytosol]. iron (II) transport via ABC system, no gene assigned.
- ATP [cytosol] + Fe3+ [extracellular space] + H2O [cytosol] -> ADP [cytosol] + Fe3+ [cytosol] + H+ [cytosol] + phosphate [cytosol]. iron (III) transport via ABC system (EC 3.6.3.30), no gene assigned.
- ATP [cytosol] + 2 Citrate [extracellular space] + Fe3+ [extracellular space] + H2O [cytosol] -> ADP [cytosol] + 2 Citrate [cytosol] + Fe3+ [cytosol] + H+ [cytosol] + phosphate [cytosol]. iron (III) dicitrate transport via ABC system, encoded by O146_RS0106220.
- Folate [extracellular space] + H+ [extracellular space] <-> Folate [cytosol] + H+ [cytosol]. Folate Transport via Proton Symport, no gene assigned.
- ATP [cytosol] + gamma-butyrobetaine [extracellular space] + H2O [cytosol] -> ADP [cytosol] + gamma-butyrobetaine [cytosol] + H+ [cytosol] + phosphate [cytosol]. gbbtn[c] ABC transport, encoded by O146_RS11210 and unknown genes.
- ATP [cytosol] + L-glutamine [extracellular space] + H2O [cytosol] -> ADP [cytosol] + L-glutamine [cytosol] + H+ [cytosol] + phosphate [cytosol]. L-glutamine transport via ABC system (EC 3.6.3.21), encoded by unknown gene and O146_RS0108700 and unknown gene.
- L-glutamate [extracellular space] + H+ [extracellular space] <-> L-glutamate [cytosol] + H+ [cytosol]. L-glutamate transport via proton symport, reversible, encoded by O146_RS0107990 or O146_RS10515.
- L-glutamate [extracellular space] + Sodium [extracellular space] <-> L-glutamate [cytosol] + Sodium [cytosol]. Na+/glutamate symport (reversible), encoded by O146_RS10515 or O146_RS0107990.
- ATP [cytosol] + Glycyl-L-asparagine [extracellular space] + H2O [cytosol] -> ADP [cytosol] + Glycyl-L-asparagine [cytosol] + H+ [cytosol] + phosphate [cytosol]. Glycyl-L-asparagine transport via ABC system, encoded by O146_RS0109105 or (O146_RS0109110 or O146_RS0110390) or (O146_RS0102705 or O146_RS0104800).
- ATP [cytosol] + Glycyl-L-aspartate [extracellular space] + H2O [cytosol] -> ADP [cytosol] + Glycyl-L-aspartate [cytosol] + H+ [cytosol] + phosphate [cytosol]. Glycyl-L-aspartate transport via ABC system, encoded by O146_RS0109105 or (O146_RS0110390 or O146_RS0109110) or (O146_RS0104800 or O146_RS0102705).
- ATP [cytosol] + glycine betaine [extracellular space] + H2O [cytosol] -> ADP [cytosol] + glycine betaine [cytosol] + H+ [cytosol] + phosphate [cytosol]. Glycine betaine transport via ABC system, encoded by (O146_RS11210 and unknown genes or O146_RS0105390.
- ATP [cytosol] + Glycerol 3-phosphate [extracellular space] + H2O [cytosol] -> ADP [cytosol] + Glycerol 3-phosphate [cytosol] + H+ [cytosol] + phosphate [cytosol]. sn-Glycerol 3-phosphate transport via ABC system (EC 3.6.3.20), encoded by O146_RS0102650.
- ATP [cytosol] + Gly-Cys [extracellular space] + H2O [cytosol] -> ADP [cytosol] + Gly-Cys [cytosol] + H+ [cytosol] + phosphate [cytosol]. Gly-Cys ABC transporter, encoded by O146_RS0109105 or (O146_RS0110390 or O146_RS0109110) or (O146_RS0104800 or O146_RS0102705).
- ATP [cytosol] + Glycyl-L-glutamine [extracellular space] + H2O [cytosol] -> ADP [cytosol] + Glycyl-L-glutamine [cytosol] + H+ [cytosol] + phosphate [cytosol]. Glycyl-L-glutamine transport via ABC system, encoded by O146_RS0109105 or (O146_RS0109110 or O146_RS0110390) or (O146_RS0104800 or O146_RS0102705).
- ATP [cytosol] + Glycyl-L-glutamate [extracellular space] + H2O [cytosol] -> ADP [cytosol] + Glycyl-L-glutamate [cytosol] + H+ [cytosol] + phosphate [cytosol]. Glycyl-L-glutamate transport via ABC system, encoded by O146_RS0109105 or (O146_RS0110390 or O146_RS0109110) or (O146_RS0102705 or O146_RS0104800).
- Glycylleucine [extracellular space] + H+ [extracellular space] -> Glycylleucine [cytosol] + H+ [cytosol]. Transport of Glycylleucine by the Apical Pept1 Amino Acid Transporters, encoded by O146_RS0109105 or (O146_RS0109110 or O146_RS0110390) or (O146_RS0104800 or O146_RS0102705).
- ATP [cytosol] + Glycyl-L-methionine [extracellular space] + H2O [cytosol] -> ADP [cytosol] + Glycyl-L-methionine [cytosol] + H+ [cytosol] + phosphate [cytosol]. Glycyl-L-methionine transport via ABC system, encoded by O146_RS0109105 or (O146_RS0110390 or O146_RS0109110) or (O146_RS0102705 or O146_RS0104800).
- ATP [cytosol] + Glycylphenylalanine [extracellular space] + H2O [cytosol] -> ADP [cytosol] + Glycylphenylalanine [cytosol] + H+ [cytosol] + phosphate [cytosol]. Glycyl-L-phenylalanine transport via ABC system, encoded by O146_RS0109105 or (O146_RS0110390 or O146_RS0109110) or (O146_RS0102705 or O146_RS0104800).
- ATP [cytosol] + Glycylproline [extracellular space] + H2O [cytosol] -> ADP [cytosol] + Glycylproline [cytosol] + H+ [cytosol] + phosphate [cytosol]. Glycyl-L-proline transport via ABC system, encoded by O146_RS0109105 or (O146_RS0109110 or O146_RS0110390) or (O146_RS0104800 or O146_RS0102705).
- ATP [cytosol] + Glycyl-L-tyrosine [extracellular space] + H2O [cytosol] -> ADP [cytosol] + Glycyl-L-tyrosine [cytosol] + H+ [cytosol] + phosphate [cytosol]. Glycyl-L-tyrosine transport via ABC system, encoded by O146_RS0109105 or (O146_RS0109110 or O146_RS0110390) or (O146_RS0102705 or O146_RS0104800).
- H2O [extracellular space] <-> H2O [cytosol]. H2O Transport via Diffusion, no gene assigned.
- ATP [cytosol] + H2O [cytosol] + Protoheme [extracellular space] -> ADP [cytosol] + H+ [cytosol] + Protoheme [cytosol] + phosphate [cytosol]. Heme transport via ABC system (EC 3.6.3.41), no gene assigned.
- ATP [cytosol] + H2O [cytosol] + Hg2+ [cytosol] -> ADP [cytosol] + H+ [cytosol] + Hg2+ [extracellular space] + phosphate [cytosol]. Mercury (Hg+2) ABC transporter, encoded by O146_RS0107315 or O146_RS0108185.
- Hypoxanthine [extracellular space] -> Hypoxanthine [cytosol]. Hypoxanthine transport irreversible, encoded by O146_RS0103090.
- H+ [extracellular space] + L-isoleucine [extracellular space] <-> H+ [cytosol] + L-isoleucine [cytosol]. L-isoleucine reversible transport via proton symport, encoded by O146_RS0106995 or O146_RS0102715.
- H+ [extracellular space] + L-leucine [extracellular space] <-> H+ [cytosol] + L-leucine [cytosol]. L-leucine reversible transport via proton symport, encoded by O146_RS0102715 or O146_RS0106995.
- H+ [extracellular space] + L-lactate [extracellular space] <-> H+ [cytosol] + L-lactate [cytosol]. L-Lactate Reversible Transport via Proton Symport, encoded by O146_RS0109215.
- L-malate [extracellular space] + Sodium [extracellular space] <-> L-malate [cytosol] + Sodium [cytosol]. na1[c]/malate symporter, encoded by O146_RS0109845.
- H+ [extracellular space] + L-malate [extracellular space] <-> H+ [cytosol] + L-malate [cytosol]. L-malate reversible transport via proton symport, encoded by O146_RS0109845.
- ATP [cytosol] + H2O [cytosol] + Maltohexaose [extracellular space] -> ADP [cytosol] + H+ [cytosol] + Maltohexaose [cytosol] + phosphate [cytosol]. maltohexaose transport via ABC system, encoded by O146_RS10880 or O146_RS0102635 or O146_RS0102645.
- ATP [cytosol] + H2O [cytosol] + maltotriose [extracellular space] -> ADP [cytosol] + H+ [cytosol] + maltotriose [cytosol] + phosphate [cytosol]. Maltotriose transport via ABC system (EC 3.6.3), encoded by O146_RS0102635 and O146_RS10880 and unknown gene and O146_RS0102645.
- ATP [cytosol] + H2O [cytosol] + Maltose [extracellular space] -> ADP [cytosol] + H+ [cytosol] + Maltose [cytosol] + phosphate [cytosol]. maltose transport via ABC system (EC 3.6.3.19), encoded by O146_RS10880 and O146_RS0102635 and O146_RS0102645.
- ATP [cytosol] + H2O [cytosol] + L-methionyl-L-alanine [extracellular space] -> ADP [cytosol] + H+ [cytosol] + L-methionyl-L-alanine [cytosol] + phosphate [cytosol]. L-methionyl-L-alanine transport via ABC system, encoded by O146_RS0109105 or (O146_RS0110390 or O146_RS0109110) or (O146_RS0104800 or O146_RS0102705).
- ATP [cytosol] + H2O [cytosol] + D-Methionine [extracellular space] -> ADP [cytosol] + H+ [cytosol] + D-Methionine [cytosol] + phosphate [cytosol]. D-methionine transport via ABC system, encoded by (O146_RS0109950 or O146_RS0102245) and unknown gene and (O146_RS0102255 or O146_RS0109940).
- ATP [cytosol] + H2O [cytosol] + L-Methionine Sulfoxide [extracellular space] -> ADP [cytosol] + H+ [cytosol] + L-Methionine Sulfoxide [cytosol] + phosphate [cytosol]. L-methionine S-oxide transport via ABC system, encoded by unknown gene and (O146_RS0109940 or O146_RS0102255) and (O146_RS0102245 or O146_RS0109950).
- ATP [cytosol] + H2O [cytosol] + L-methionine-R-sulfoxide [extracellular space] -> ADP [cytosol] + H+ [cytosol] + L-methionine-R-sulfoxide [cytosol] + phosphate [cytosol]. L-methionine R-oxide transport via ABC system, encoded by (O146_RS0109950 or O146_RS0102245) and unknown gene and (O146_RS0109940 or O146_RS0102255).
- ATP [cytosol] + H2O [cytosol] + L-methionine [extracellular space] -> ADP [cytosol] + H+ [cytosol] + L-methionine [cytosol] + phosphate [cytosol]. L-methionine transport via ABC system, encoded by (O146_RS0102255 or O146_RS0109940) and unknown gene and (O146_RS0102245 or O146_RS0109950).
- ATP [cytosol] + H2O [cytosol] + magnesium [extracellular space] -> ADP [cytosol] + H+ [cytosol] + magnesium [cytosol] + phosphate [cytosol]. magnesium transport via ABC system (EC 3.6.3.2), no gene assigned.
- Menaquinone 7 [extracellular space] -> Menaquinone 7 [cytosol]. Menaquinone secretion (menaquinone 7), no gene assigned.
- ATP [cytosol] + H2O [cytosol] + Mn2+ [extracellular space] -> ADP [cytosol] + H+ [cytosol] + Mn2+ [cytosol] + phosphate [cytosol]. manganese transport via ABC system (EC 3.6.3.35), encoded by O146_RS0107890 and unknown genes and O146_RS0102020.
- Ammonium [extracellular space] <-> Ammonium [cytosol]. Transport of Ammonium ion (EC 3.2.1.18), no gene assigned.
- O2 [extracellular space] -> O2 [cytosol]. O2 transport in via diffusion, no gene assigned.
- oxalate(2-) [cytosol] -> oxalate(2-) [extracellular space]. Oxalate secretion by diffusion, no gene assigned.
- ATP [cytosol] + H2O [cytosol] + Lead [cytosol] -> ADP [cytosol] + H+ [cytosol] + Lead [extracellular space] + phosphate [cytosol]. Lead (Pb+2) ABC transporter, encoded by O146_RS0107315 or O146_RS0108185.
- 3 Sodium [extracellular space] + phosphate [extracellular space] <-> 3 Sodium [cytosol] + phosphate [cytosol]. Phosphate Transport In/Out via Three Na+ Symporter, encoded by O146_RS0107750.
- L-proline [extracellular space] <-> L-proline [cytosol]. Transport of Proline via Pat4, encoded by O146_RS0109900.
- ATP [cytosol] + H2O [cytosol] + L-proline [extracellular space] -> ADP [cytosol] + H+ [cytosol] + phosphate [cytosol] + L-proline [cytosol]. L-proline transport via ABC system, encoded by O146_RS0105390.
- H+ [extracellular space] + L-proline [extracellular space] -> H+ [cytosol] + L-proline [cytosol]. L proline transport in via proton symport, encoded by O146_RS0109900.
- Sodium [extracellular space] + L-proline [extracellular space] -> Sodium [cytosol] + L-proline [cytosol]. Na+/Proline-L Symporter, encoded by O146_RS0104020.
- H+ [extracellular space] + Riboflavin [extracellular space] <-> H+ [cytosol] + Riboflavin [cytosol]. riboflavin transport in via proton symport reversible, no gene assigned.
- H+ [extracellular space] + L-serine [extracellular space] <-> H+ [cytosol] + L-serine [cytosol]. L-serine reversible transport via proton symport, encoded by O146_RS0102315 or O146_RS0102485.
- H+ [extracellular space] + sulfate [extracellular space] <-> H+ [cytosol] + sulfate [cytosol]. sulfate transport in via proton symport, no gene assigned.
- ATP [cytosol] + H2O [cytosol] + Spermidine [extracellular space] -> ADP [cytosol] + H+ [cytosol] + phosphate [cytosol] + Spermidine [cytosol]. spermidine transport via ABC system (EC 3.6.3.31), no gene assigned.
- 3 H+ [extracellular space] + Succinate [extracellular space] -> 3 H+ [cytosol] + Succinate [cytosol]. Succintate transport via proton symport (3 H), encoded by O146_RS0109850 and unknown gene.
- H+ [extracellular space] + Succinate [extracellular space] <-> H+ [cytosol] + Succinate [cytosol]. succinate transport via proton symport, no gene assigned.
- ATP [cytosol] + H2O [cytosol] + Thiamin [extracellular space] -> ADP [cytosol] + H+ [cytosol] + phosphate [cytosol] + Thiamin [cytosol]. thiamine transport via ABC system, encoded by O146_RS0101755 and unknown gene and O146_RS0101760.
- H+ [extracellular space] + L-tyrosine [extracellular space] <-> H+ [cytosol] + L-tyrosine [cytosol]. L-tyrosine reversible transport via proton symport, no gene assigned.
- H+ [extracellular space] + uracil [extracellular space] <-> H+ [cytosol] + uracil [cytosol]. uracil transport in via proton symport reversible, encoded by O146_RS0105450.
- H+ [extracellular space] + L-valine [extracellular space] <-> H+ [cytosol] + L-valine [cytosol]. L-valine reversible transport via proton symport, encoded by O146_RS0106995 or O146_RS0102715.
- L-arginine [extracellular space] + Ornithine [cytosol] <-> L-arginine [cytosol] + Ornithine [extracellular space]. Y+Lat2 Utilized Transport, encoded by O146_RS0103605.
- Chloride [extracellular space] <-> Chloride [cytosol]. Major Facilitator(MFS) TCDB:2.A.1.14.6, no gene assigned.
- ATP [cytosol] + Cu2+ [extracellular space] + H2O [cytosol] -> ADP [cytosol] + Cu2+ [cytosol] + H+ [cytosol] + phosphate [cytosol]. Copper transport via ABC system (EC 3.6.3.4), encoded by O146_RS0108185 or O146_RS0107315.
- ATP [cytosol] + Cu2+ [cytosol] + H2O [cytosol] -> ADP [cytosol] + Cu2+ [extracellular space] + H+ [cytosol] + phosphate [cytosol]. Copper export via ATPase (EC 3.6.3, 3.6.3.4), encoded by O146_RS0108185 or O146_RS0107315.

Genes: O146_RS0108470, O146_RS0109845, O146_RS0109105, O146_RS0110390, O146_RS0109110, O146_RS0104800, O146_RS0102705, O146_RS11210, O146_RS0109850, O146_RS0107315, O146_RS0108185, O146_RS10930, O146_RS0100545, O146_RS0109095, O146_RS0109800, O146_RS0103380, O146_RS0106220, O146_RS0108700, O146_RS0107990, O146_RS10515, O146_RS0105390, O146_RS0102650, O146_RS0103090, O146_RS0106995, O146_RS0102715, O146_RS0107625, O146_RS0107620, O146_RS0109215, O146_RS10880, O146_RS0102635, O146_RS0102645, O146_RS0109950, O146_RS0102245, O146_RS0102255, O146_RS0109940, O146_RS0107890, O146_RS0102020, O146_RS0107750, O146_RS0109900, O146_RS0104020, O146_RS0102315, O146_RS0102485, O146_RS0101755, O146_RS0101760, O146_RS0105450, O146_RS0108385, O146_RS0107895, O146_RS11670, O146_RS0108380, O146_RS11540, O146_RS0102025, O146_RS0103605

Subsystem: Transport, extracellular